SRR9274694.asm1 (Gibbons-Lab/2021_microbiome_course_data): Vitamins and Cofactor Biosynthesis
Organism: an organism or community that the file does not name
7 reactions and 4 genes.
The model file names no subsystems; reactions are grouped by the subsystem or pathway that their identifiers have in BiGG, VMH, KEGG or MetaCyc, so a group may be only a fragment of its pathway.

reaction | equation | compartment | EC | gene rule | PMID
Adenosylcobinamide-phosphate synthase | Adenosyl-cobyric acid + 1-Aminopropan-2-ol + ATP -> Adenosyl cobinamide + ADP + H+ + Phosphate | cytosol | 6.3.1.10 | k141_1916_47 | -
Adenosylcobinamide-phosphate synthase | Adenosyl-cobyric acid + D-1-Aminopropan-2-ol O-phosphate + ATP -> Adenosyl cobinamide phosphate + ADP + H+ + Phosphate | cytosol | 6.3.1.10 | k141_1916_47 | -
Hydroxymethylpyrimidine kinase (CTP) | 4-Amino-5-hydroxymethyl-2-methylpyrimidine + CTP -> 4-Amino-2-methyl-5-phosphomethylpyrimidine + CDP + H+ | cytosol | - | k141_1574_5 | -
Hydroxymethylpyrimidine kinase (UTP) | 4-Amino-5-hydroxymethyl-2-methylpyrimidine + UTP -> 4-Amino-2-methyl-5-phosphomethylpyrimidine + H+ + UDP | cytosol | - | k141_1574_5 | -
Hydroxymethylpyrimidine kinase (GTP) | 4-Amino-5-hydroxymethyl-2-methylpyrimidine + GTP -> 4-Amino-2-methyl-5-phosphomethylpyrimidine + GDP + H+ | cytosol | - | k141_1574_5 | -
5,10-methylenetetrahydrofolate reductase (FADH2) | FADH2 + H+ + 5,10-Methylenetetrahydrofolate -> 5-Methyltetrahydrofolate + FAD | cytosol | 1.7.99.5 | k141_1665_67 | -
Phosphopantothenate-cysteine ligase | D-4'-Phosphopantothenate + CTP + L-Cysteine -> N-((R)-4-Phosphopantothenoyl)-L-cysteine + CDP + H+ + Phosphate | cytosol | 6.3.2.5 | k141_871_2 | -